One subsystem of 55507.0 (lanl/friendlyNets), a genome-scale metabolic model of Schwartzia succinivorans: 7 reactions and 11 genes.
The model file names no subsystems; reactions are grouped by the subsystem or pathway that their identifiers have in BiGG, VMH, KEGG or MetaCyc, so a group may be only a fragment of its pathway.

1. Carbon-dioxide:ammonia ligase (ADP-forming,carbamate-phosphorylating), EC 6.3.4.16, 6.3.4.16-
   H2O + 2 ATP + CO2 + NH3 → Carbamoylphosphate + 2 ADP + Phosphate + 3 H+  (cytosol)
   Genes: MBE6095545.1 or MBE6095753.1

2. L-Asparagine amidohydrolase, EC 3.5.1.1, 3.5.1.38
   L-Asparagine + H2O → NH3 + L-Aspartate  (cytosol)
   Genes: MBE6095709.1

3. L-Aspartate:2-oxoglutarate aminotransferase, EC 2.6.1.1
   2-Oxoglutarate + L-Aspartate ⇌ L-Glutamate + Oxaloacetate  (cytosol)
   Genes: MBE6094716.1 or MBE6095043.1 or MBE6094716.1

4. L-glutamine:D-fructose-6-phosphate isomerase (deaminating), EC 2.6.1.16
   L-Glutamine + D-fructose-6-phosphate ⇌ L-Glutamate + D-Glucosamine phosphate  (cytosol)
   Genes: MBE6094690.1

5. L-Glutamate:NADP+ oxidoreductase (deaminating), EC 1.4.1.3, 1.4.1.4
   H2O + NADP + L-Glutamate ⇌ NADPH + NH3 + 2-Oxoglutarate + H+  (cytosol)
   Genes: MBE6094124.1 or MBE6094106.1 or MBE6094108.1 or MBE6094107.1

6. L-Glutamate:NADP+ oxidoreductase (transaminating), EC 1.4.1.13
   NADP + 2 L-Glutamate ⇌ NADPH + 2-Oxoglutarate + L-Glutamine + H+  (cytosol)
   Genes: MBE6094106.1 and (MBE6094108.1 or MBE6094107.1)

7. L-Glutamine amidohydrolase, EC 3.5.1.2, 3.5.1.38, 6.3.5.4
   H2O + L-Glutamine → NH3 + L-Glutamate  (cytosol)
   Genes: MBE6094712.1

Genes: MBE6094690.1, MBE6095545.1, MBE6095753.1, MBE6094712.1, MBE6094124.1, MBE6094106.1, MBE6094108.1, MBE6094107.1, MBE6094716.1, MBE6095043.1, MBE6095709.1

Subsystem: Alanine, aspartate and glutamate metabolism